PlantCoreMetabolism v1.3.0 (NAMlab/PlantEd): methioninebiosynthesisI, methioninebiosynthesisII, homocysteineandcysteineinterconversion
Organism: an organism or community that the file does not name
3 reactions.

reaction | equation | compartment | EC | gene rule | PMID
CYSTATHIONINE_BETA_LYASE_RXN_p_root: CYSTATHIONINE-BETA-LYASE-RXN:Cystathionine β-lyase | L-CYSTATHIONINE + H2O -> AMMONIUM + HOMO-CYS + PYRUVATE | plastid | 4.4.1.8 | - | -
CYSTATHIONINE_BETA_LYASE_RXN_p_stem: CYSTATHIONINE-BETA-LYASE-RXN:Cystathionine β-lyase | L-CYSTATHIONINE + H2O -> AMMONIUM + HOMO-CYS + PYRUVATE | plastid | 4.4.1.8 | - | -
CYSTATHIONINE_BETA_LYASE_RXN_p_leaf: CYSTATHIONINE-BETA-LYASE-RXN:Cystathionine β-lyase | L-CYSTATHIONINE + H2O -> AMMONIUM + HOMO-CYS + PYRUVATE | plastid | 4.4.1.8 | - | -